# Microbial metabolism in diverse environments - Flavobacterium sediminis (part 2 of 2)
KEGG pathway fse01120
Organism: Flavobacterium sediminis (Prokaryotes > Bacteria > Bacteroidota > Flavobacterium)
The steps and any description are KEGG's general ones. This genome's genes are matched to them by orthology.
Only part of this genome's gene assignments is listed here.

## Further reactions
Acetaldehyde <=> Acetate. Acetaldehyde + NADP+ + H2O <=> Acetate + NADPH + H+ (R00711, EC 1.2.1.-). Catalysed by aldehyde dehydrogenase: DI487_15695.
Succinate <=> Succinyl-CoA. Succinyl-CoA + Acetate <=> Acetyl-CoA + Succinate (R10343, EC 2.8.3.18). Catalysed by succinyl-CoA:acetate CoA-transferase: DI487_14635.
Fumarate + Acetoacetate <=> 4-Fumarylacetoacetate. Acetoacetate + Fumarate <=> 4-Fumarylacetoacetate + H2O (R01364, EC 3.7.1.2). Catalysed by fumarylacetoacetase: fahA (DI487_12550).
(S)-Malate <=> Glyoxylate. (S)-Malate + CoA <=> Acetyl-CoA + H2O + Glyoxylate (R00472, EC 2.3.3.9). Catalysed by malate synthase: DI487_11610.
Pyruvate <=> Phosphoenolpyruvate. ATP + Pyruvate <=> ADP + Phosphoenolpyruvate (R00200, EC 2.7.1.40). Catalysed by pyruvate kinase: pyk (DI487_06135).
Pyruvate <=> Acetyl-CoA. Pyruvate + CoA + NAD+ <=> Acetyl-CoA + CO2 + NADH + H+ (R00209, EC 1.2.1.104). Catalysed by pyruvate dehydrogenase E1 component subunit alpha: pdhA (DI487_04315); pyruvate dehydrogenase E1 component subunit beta: DI487_04660; dihydrolipoyl dehydrogenase: lpdA (DI487_15385).
(S)-3-Hydroxybutanoyl-CoA <=> Acetoacetyl-CoA. (S)-3-Hydroxybutanoyl-CoA + NADP+ <=> Acetoacetyl-CoA + NADPH + H+ (R01976, EC 1.1.1.157). Catalysed by 3-hydroxybutyryl-CoA dehydrogenase: DI487_12365, DI487_12445.
4-Methylcatechol <=> 3-Methyl-cis,cis-hexadienedioate. 4-Methylcatechol + Oxygen <=> 3-Methyl-cis,cis-hexadienedioate (R05299, EC 1.13.11.1). Catalysed by catechol 1,2-dioxygenase: DI487_06995.
3-Methyl-cis,cis-hexadienedioate <=> 3-Methylmuconolactone (R09229, EC 5.5.1.1). Catalysed by muconate cycloisomerase: DI487_06955.
L-Glutamate <=> L-Glutamine. 2 L-Glutamate + NADP+ <=> L-Glutamine + 2-Oxoglutarate + NADPH + H+ (R00114, EC 1.4.1.13). Catalysed by glutamate synthase (NADPH) large chain: DI487_04425; glutamate synthase (NADPH) small chain: gltD.
2-Oxoglutarate <=> Succinyl-CoA. 2-Oxoglutarate + CoA + NAD+ <=> Succinyl-CoA + CO2 + NADH + H+ (R08549, EC 1.2.1.105). Catalysed by 2-oxoglutarate dehydrogenase E1 component: DI487_07740; dihydrolipoyl dehydrogenase: lpdA; 2-oxoglutarate dehydrogenase E2 component (dihydrolipoamide succinyltransferase): DI487_07745, DI487_11520.
L-Glutamyl-tRNA(Glu) <=> (S)-4-Amino-5-oxopentanoate. L-Glutamyl-tRNA(Glu) + NADPH + H+ <=> (S)-4-Amino-5-oxopentanoate + tRNA(Glu) + NADP+ (R04109, EC 1.2.1.70). Catalysed by glutamyl-tRNA reductase: hemA (DI487_07495).
(S)-4-Amino-5-oxopentanoate <=> 5-Aminolevulinate. 5-Aminolevulinate <=> (S)-4-Amino-5-oxopentanoate (R02272, EC 5.4.3.8). Catalysed by glutamate-1-semialdehyde 2,1-aminomutase: hemL (DI487_10645).
5-Aminolevulinate <=> Porphobilinogen. 2 5-Aminolevulinate <=> Porphobilinogen + 2 H2O (R00036, EC 4.2.1.24). Catalysed by porphobilinogen synthase: DI487_07550.
Porphobilinogen <=> Hydroxymethylbilane. 4 Porphobilinogen + H2O <=> Hydroxymethylbilane + 4 Ammonia (R00084, EC 2.5.1.61). Catalysed by hydroxymethylbilane synthase: DI487_07500.
Hydroxymethylbilane <=> Uroporphyrinogen III. Hydroxymethylbilane <=> Uroporphyrinogen III + H2O (R03165, EC 4.2.1.75). Catalysed by uroporphyrinogen-III synthase: DI487_07515, DI487_08145.
Isocitrate <=> Glyoxylate. Isocitrate <=> Succinate + Glyoxylate (R00479, EC 4.1.3.1). Catalysed by isocitrate/methylisocitrate lyase: DI487_11605.
3-Phospho-D-glycerate <=> 3-Phosphonooxypyruvate. 3-Phospho-D-glycerate + NAD+ <=> 3-Phosphonooxypyruvate + NADH + H+ (R01513, EC 1.1.1.95). Catalysed by D-3-phosphoglycerate dehydrogenase / 2-oxoglutarate reductase: DI487_11840.
Glycerone phosphate <=> Methylglyoxal. Glycerone phosphate <=> Methylglyoxal + Orthophosphate (R01016, EC 4.2.3.3). Catalysed by methylglyoxal synthase: DI487_14400.
D-Ribose 5-phosphate <=> 5-Phospho-alpha-D-ribose 1-diphosphate. ATP + D-Ribose 5-phosphate <=> AMP + 5-Phospho-alpha-D-ribose 1-diphosphate (R01049, EC 2.7.6.1). Catalysed by ribose-phosphate pyrophosphokinase: DI487_05910, DI487_06445.
L-Serine <=> O-Acetyl-L-serine. L-Serine + Acetyl-CoA <=> O-Acetyl-L-serine + CoA (R00586, EC 2.3.1.30). Catalysed by serine O-acetyltransferase: DI487_03465, DI487_04615.
L-Serine <=> 5,10-Methylenetetrahydromethanopterin. L-Serine + 5,6,7,8-Tetrahydromethanopterin <=> 5,10-Methylenetetrahydromethanopterin + Glycine + H2O (R09099, EC 2.1.2.1). Catalysed by glycine hydroxymethyltransferase: glyA.
2-Phospho-D-glycerate <=> 3-Phospho-D-glycerate (R01518, EC 5.4.2.11, 5.4.2.12). Catalysed by 2,3-bisphosphoglycerate-dependent phosphoglycerate mutase: DI487_08475; 2,3-bisphosphoglycerate-independent phosphoglycerate mutase: DI487_09455.
alpha-D-Glucose 6-phosphate <=> beta-D-Fructose 6-phosphate (R02740, EC 5.3.1.9). Catalysed by glucose-6-phosphate isomerase: DI487_06290.
Toluate <=> cis-1,2-Dihydroxy-4-methylcyclohexa-3,5-diene-1-carboxylate. Toluate + Oxygen + NADPH + H+ <=> cis-1,2-Dihydroxy-4-methylcyclohexa-3,5-diene-1-carboxylate + NADP+ (R05291, EC 1.14.12.-). Catalysed by benzoate/toluate 1,2-dioxygenase subunit alpha: DI487_06990; benzoate/toluate 1,2-dioxygenase subunit beta: benB.
cis-1,2-Dihydroxy-4-methylcyclohexa-3,5-diene-1-carboxylate <=> 4-Methylcatechol. cis-1,2-Dihydroxy-4-methylcyclohexa-3,5-diene-1-carboxylate + NADP+ <=> 4-Methylcatechol + CO2 + NADPH + H+ (R05293, EC 1.3.1.67). Catalysed by dihydroxycyclohexadiene carboxylate dehydrogenase: DI487_06970.
Homogentisate <=> 4-Maleylacetoacetate. Homogentisate + Oxygen <=> 4-Maleylacetoacetate (R02519, EC 1.13.11.5). Catalysed by homogentisate 1,2-dioxygenase: DI487_06315.
Benzoate <=> (1R,6S)-1,6-Dihydroxycyclohexa-2,4-diene-1-carboxylate. Benzoate + NADPH + H+ + Oxygen <=> (1R,6S)-1,6-Dihydroxycyclohexa-2,4-diene-1-carboxylate + NADP+ (R05622, EC 1.14.12.10). Catalysed by benzoate/toluate 1,2-dioxygenase subunit alpha: DI487_06990; benzoate/toluate 1,2-dioxygenase subunit beta: benB.
3-Hydroxypimeloyl-CoA <=> 3-Oxopimeloyl-CoA. 3-Hydroxypimeloyl-CoA + NAD+ <=> 3-Oxopimeloyl-CoA + NADH + H+ (R05305, EC 1.1.1.35). Catalysed by 3-hydroxyacyl-CoA dehydrogenase: DI487_00245.
3-Oxopimeloyl-CoA <=> Glutaryl-CoA. 3-Oxopimeloyl-CoA + CoA <=> Glutaryl-CoA + Acetyl-CoA (R05586, EC 2.3.1.16). Catalysed by acetyl-CoA acyltransferase: DI487_00250.
Ammonia <=> L-Glutamine. ATP + L-Glutamate + Ammonia <=> ADP + Orthophosphate + L-Glutamine (R00253, EC 6.3.1.2). Catalysed by glutamine synthetase: DI487_11320.
3'-Phosphoadenylyl sulfate <=> Adenylyl sulfate. 3'-Phosphoadenylyl sulfate + H2O <=> Adenylyl sulfate + Orthophosphate (R00508, EC 3.1.3.7). Catalysed by 3'(2'), 5'-bisphosphate nucleotidase: cysQ (DI487_03740); bifunctional oligoribonuclease and PAP phosphatase NrnA: DI487_11750.
Hydrogen sulfide <=> Polysulfide. n Hydrogen sulfide + n Quinone <=> Polysulfide + n Hydroquinone (R10152, EC 1.8.5.4). Catalysed by sulfide:quinone oxidoreductase: DI487_02980, DI487_08620.
Thiosulfate <=> Sulfite. Thiosulfate + Cyanide ion <=> Sulfite + Thiocyanate (R01931, EC 2.8.1.1). Catalysed by thiosulfate/3-mercaptopyruvate sulfurtransferase: DI487_12035; thiosulfate sulfurtransferase: DI487_10520.
UDP-glucose <=> UDP-glucuronate. UDP-glucose + H2O + 2 NAD+ <=> UDP-glucuronate + 2 NADH + 2 H+ (R00286, EC 1.1.1.22). Catalysed by UDPglucose 6-dehydrogenase: DI487_03750.
O-Phospho-L-serine <=> L-Serine. O-Phospho-L-serine + H2O <=> L-Serine + Orthophosphate (R00582, EC 3.1.3.3). Catalysed by phosphoserine phosphatase: serB (DI487_14450).
Ethanol <=> Acetaldehyde. Ethanol + NAD+ <=> Acetaldehyde + NADH + H+ (R00754, EC 1.1.1.1). Catalysed by alcohol dehydrogenase, propanol-preferring: DI487_15690.
D-Fructose 1-phosphate <=> Glycerone phosphate. D-Fructose 1-phosphate <=> Glycerone phosphate + D-Glyceraldehyde (R02568, EC 4.1.2.13). Catalysed by fructose-bisphosphate aldolase, class II: DI487_04715.
D-Glucose 1-phosphate <=> alpha-D-Glucose. D-Glucose 1-phosphate + H2O <=> alpha-D-Glucose + Orthophosphate (R00947, EC 3.1.3.10). Catalysed by glucose-1-phosphatase: DI487_02800.
D-Glucose 1-phosphate <=> alpha-D-Glucose 6-phosphate (R00959, EC 5.4.2.2). Catalysed by phosphoglucomutase: DI487_02555.
Butanoyl-CoA <=> Crotonoyl-CoA. Butanoyl-CoA + NAD+ <=> Crotonoyl-CoA + NADH + H+ (R01171, EC 1.3.1.44). Catalysed by enoyl-[acyl-carrier protein] reductase / trans-2-enoyl-CoA reductase (NAD+): DI487_12165.
D-Glucuronate <=> D-Fructuronate (R01482, EC 5.3.1.12). Catalysed by glucuronate isomerase: DI487_14810.
Pyridoxamine <=> Pyridoxal. Pyridoxamine + H2O + Oxygen <=> Pyridoxal + Ammonia + Hydrogen peroxide (R01710, EC 1.4.3.5). Catalysed by pyridoxamine 5'-phosphate oxidase: pdxH (DI487_15330).
Pyridoxine <=> Pyridoxal. Pyridoxine + Oxygen <=> Pyridoxal + Hydrogen peroxide (R01711, EC 1.4.3.5). Catalysed by pyridoxamine 5'-phosphate oxidase: pdxH.
L-Homoserine <=> O-Phospho-L-homoserine. ATP + L-Homoserine <=> ADP + O-Phospho-L-homoserine (R01771, EC 2.7.1.39). Catalysed by homoserine kinase: DI487_14515.
O-Phospho-L-homoserine <=> L-Threonine. O-Phospho-L-homoserine + H2O <=> L-Threonine + Orthophosphate (R01466, EC 4.2.3.1). Catalysed by threonine synthase: DI487_14510.
L-Threonine <=> Glycine. L-Threonine <=> Glycine + Acetaldehyde (R00751, EC 4.1.2.48). Catalysed by threonine aldolase: DI487_14275.
L-Homoserine <=> L-Aspartate 4-semialdehyde. L-Homoserine + NAD+ <=> L-Aspartate 4-semialdehyde + NADH + H+ (R01773, EC 1.1.1.3). Catalysed by bifunctional aspartokinase / homoserine dehydrogenase 1: DI487_04595, DI487_14520.
L-Homoserine <=> L-Aspartate 4-semialdehyde. L-Homoserine + NADP+ <=> L-Aspartate 4-semialdehyde + NADPH + H+ (R01775, EC 1.1.1.3). Catalysed by bifunctional aspartokinase / homoserine dehydrogenase 1: DI487_04595, DI487_14520.
Pectin <=> Pectate. Pectin + n H2O <=> n Methanol + Pectate (R02362, EC 3.1.1.11). Catalysed by pectinesterase: pelA (DI487_14880).
LL-2,6-Diaminoheptanedioate <=> meso-2,6-Diaminoheptanedioate (R02735, EC 5.1.1.7). Catalysed by diaminopimelate epimerase: DI487_02855.
meso-2,6-Diaminoheptanedioate <=> L-Lysine. meso-2,6-Diaminoheptanedioate <=> L-Lysine + CO2 (R00451, EC 4.1.1.20). Catalysed by diaminopimelate decarboxylase: lysA (DI487_01710).
D-Allose 6-phosphate <=> D-Allulose 6-phosphate (R09030, EC 5.3.1.6). Catalysed by ribose 5-phosphate isomerase B: rpiB.
3-Hydroxy-3-(4-methylpent-3-en-1-yl)glutaryl-CoA <=> 7-Methyl-3-oxo-6-octenoyl-CoA. 3-Hydroxy-3-(4-methylpent-3-en-1-yl)glutaryl-CoA <=> 7-Methyl-3-oxo-6-octenoyl-CoA + Acetate (R08090, EC 4.1.3.4). Catalysed by hydroxymethylglutaryl-CoA lyase: DI487_13590.
7-Methyl-3-oxo-6-octenoyl-CoA <=> 5-Methylhex-4-enoyl-CoA + Acetyl-CoA. 7-Methyl-3-oxo-6-octenoyl-CoA + CoA <=> 5-Methylhex-4-enoyl-CoA + Acetyl-CoA (R08091, EC 2.3.1.16). Catalysed by acetyl-CoA acyltransferase: DI487_00250.
5-Methyl-3-oxo-4-hexenoyl-CoA <=> 3-Methylcrotonyl-CoA. 5-Methyl-3-oxo-4-hexenoyl-CoA + CoA <=> 3-Methylcrotonyl-CoA + Acetyl-CoA (R08095, EC 2.3.1.16). Catalysed by acetyl-CoA acyltransferase: DI487_00250.
O-Phospho-L-serine <=> 3-Phosphonooxypyruvate. O-Phospho-L-serine + 2-Oxoglutarate <=> 3-Phosphonooxypyruvate + L-Glutamate (R04173, EC 2.6.1.52). Catalysed by phosphoserine aminotransferase: DI487_11845.
2,3,4,5-Tetrahydrodipicolinate <=> (2S,4S)-4-Hydroxy-2,3,4,5-tetrahydrodipicolinate. 2,3,4,5-Tetrahydrodipicolinate + NAD+ + H2O <=> (2S,4S)-4-Hydroxy-2,3,4,5-tetrahydrodipicolinate + NADH + H+ (R04198, EC 1.17.1.8). Catalysed by 4-hydroxy-tetrahydrodipicolinate reductase: dapB (DI487_05475), dapB (DI487_11000).
2,3,4,5-Tetrahydrodipicolinate <=> (2S,4S)-4-Hydroxy-2,3,4,5-tetrahydrodipicolinate. 2,3,4,5-Tetrahydrodipicolinate + NADP+ + H2O <=> (2S,4S)-4-Hydroxy-2,3,4,5-tetrahydrodipicolinate + NADPH + H+ (R04199, EC 1.17.1.8). Catalysed by 4-hydroxy-tetrahydrodipicolinate reductase: dapB.
3-Chloro-cis,cis-muconate <=> Protoanemonin. 3-Chloro-cis,cis-muconate <=> Protoanemonin + Hydrochloric acid + CO2 (R05390, EC 5.5.1.1). Catalysed by muconate cycloisomerase: DI487_06955.
2,3,4,5-Tetrahydrodipicolinate <=> N-Succinyl-2-L-amino-6-oxoheptanedioate. Succinyl-CoA + 2,3,4,5-Tetrahydrodipicolinate + H2O <=> CoA + N-Succinyl-2-L-amino-6-oxoheptanedioate (R04365, EC 2.3.1.117). Catalysed by 2,3,4,5-tetrahydropyridine-2,6-dicarboxylate N-succinyltransferase: DI487_01545.
N-Succinyl-LL-2,6-diaminoheptanedioate <=> N-Succinyl-2-L-amino-6-oxoheptanedioate. N-Succinyl-LL-2,6-diaminoheptanedioate + 2-Oxoglutarate <=> N-Succinyl-2-L-amino-6-oxoheptanedioate + L-Glutamate (R04475, EC 2.6.1.17). Catalysed by acetylornithine/N-succinyldiaminopimelate aminotransferase: DI487_01405, DI487_01505.
4-Methylmuconolactone <=> 3-Methyl-cis,cis-hexadienedioate (R05300, EC 5.5.1.1). Catalysed by muconate cycloisomerase: DI487_06955.
trans-3-Chloro-2-propene-1-ol <=> trans-3-Chloroallyl aldehyde. trans-3-Chloro-2-propene-1-ol + NAD+ <=> trans-3-Chloroallyl aldehyde + NADH + H+ (R05233, EC 1.1.1.1). Catalysed by alcohol dehydrogenase, propanol-preferring: DI487_15690.
cis-3-Chloro-2-propene-1-ol <=> cis-3-Chloroallyl aldehyde. cis-3-Chloro-2-propene-1-ol + NAD+ <=> cis-3-Chloroallyl aldehyde + NADH + H+ (R05234, EC 1.1.1.1). Catalysed by alcohol dehydrogenase, propanol-preferring: DI487_15690.
Benzoylacetyl-CoA <=> Benzoyl-CoA. Benzoylacetyl-CoA + CoA <=> Benzoyl-CoA + Acetyl-CoA (R05506, EC 2.3.1.16). Catalysed by acetyl-CoA acyltransferase: DI487_00250.
4-Chlorocatechol <=> 3-Chloro-cis,cis-muconate. 4-Chlorocatechol + Oxygen <=> 3-Chloro-cis,cis-muconate (R04258, EC 1.13.11.1). Catalysed by catechol 1,2-dioxygenase: DI487_06995.
1-Hydroxymethylnaphthalene <=> 1-Naphthaldehyde. 1-Hydroxymethylnaphthalene + NAD+ <=> 1-Naphthaldehyde + NADH + H+ (R06917, EC 1.1.1.1). Catalysed by alcohol dehydrogenase, propanol-preferring: DI487_15690.
(2-Naphthyl)methanol <=> 2-Naphthaldehyde. (2-Naphthyl)methanol + NAD+ <=> 2-Naphthaldehyde + NADH + H+ (R06927, EC 1.1.1.1). Catalysed by alcohol dehydrogenase, propanol-preferring: DI487_15690.
2,4-Diamino-6-nitrotoluene <=> 2,4-Diamino-6-hydroxylaminotoluene (R08034, EC 1.12.99.6). Catalysed by hydrogenase large subunit: DI487_02025; hydrogenase small subunit: DI487_02030.
2-Fluorobenzoate <=> 2-Fluorocyclohexadiene-cis,cis-1,2-diol-1-carboxylate. 2-Fluorobenzoate + NADH + H+ + Oxygen <=> 2-Fluorocyclohexadiene-cis,cis-1,2-diol-1-carboxylate + NAD+ (R08100, EC 1.14.12.10). Catalysed by benzoate/toluate 1,2-dioxygenase subunit alpha: DI487_06990; benzoate/toluate 1,2-dioxygenase subunit beta: benB.
2-Fluorobenzoate <=> 6-Fluorocyclohexadiene-cis,cis-1,2-diol-1-carboxylate. 2-Fluorobenzoate + NADH + H+ + Oxygen <=> 6-Fluorocyclohexadiene-cis,cis-1,2-diol-1-carboxylate + NAD+ (R08101, EC 1.14.12.10). Catalysed by benzoate/toluate 1,2-dioxygenase subunit alpha: DI487_06990; benzoate/toluate 1,2-dioxygenase subunit beta: benB.
3-Fluorocatechol <=> 2-Fluoro-cis,cis-muconate. 3-Fluorocatechol + Oxygen <=> 2-Fluoro-cis,cis-muconate (R08114, EC 1.13.11.1). Catalysed by catechol 1,2-dioxygenase: DI487_06995.
4-Fluorocatechol <=> 3-Fluoro-cis,cis-muconate. 4-Fluorocatechol + Oxygen <=> 3-Fluoro-cis,cis-muconate (R08115, EC 1.13.11.1). Catalysed by catechol 1,2-dioxygenase: DI487_06995.
3-Fluoro-cis,cis-muconate <=> 4-Fluoromuconolactone (R08116, EC 5.5.1.1). Catalysed by muconate cycloisomerase: DI487_06955.
3-Fluorobenzoate <=> 3-Fluorocyclohexadiene-cis,cis-1,2-diol-1-carboxylate. 3-Fluorobenzoate + NADH + Oxygen + H+ <=> 3-Fluorocyclohexadiene-cis,cis-1,2-diol-1-carboxylate + NAD+ (R08108, EC 1.14.12.10). Catalysed by benzoate/toluate 1,2-dioxygenase subunit alpha: DI487_06990; benzoate/toluate 1,2-dioxygenase subunit beta: benB.
3-Fluorocyclohexadiene-cis,cis-1,2-diol-1-carboxylate <=> 3-Fluorocatechol. 3-Fluorocyclohexadiene-cis,cis-1,2-diol-1-carboxylate + NAD+ <=> 3-Fluorocatechol + NADH + CO2 + H+ (R08111, EC 1.3.1.25). Catalysed by dihydroxycyclohexadiene carboxylate dehydrogenase: DI487_06970.
3-Fluorobenzoate <=> 5-Fluorocyclohexadiene-cis,cis-1,2-diol-1-carboxylate. 3-Fluorobenzoate + NADH + H+ + Oxygen <=> 5-Fluorocyclohexadiene-cis,cis-1,2-diol-1-carboxylate + NAD+ (R08109, EC 1.14.12.10). Catalysed by benzoate/toluate 1,2-dioxygenase subunit alpha: DI487_06990; benzoate/toluate 1,2-dioxygenase subunit beta: benB.
5-Fluorocyclohexadiene-cis,cis-1,2-diol-1-carboxylate <=> 4-Fluorocatechol. 5-Fluorocyclohexadiene-cis,cis-1,2-diol-1-carboxylate + NAD+ <=> 4-Fluorocatechol + NADH + CO2 + H+ (R08112, EC 1.3.1.25). Catalysed by dihydroxycyclohexadiene carboxylate dehydrogenase: DI487_06970.
4-Fluorobenzoate <=> 4-Fluorocyclohexadiene-cis,cis-1,2-diol-1-carboxylate. 4-Fluorobenzoate + NADH + H+ + Oxygen <=> 4-Fluorocyclohexadiene-cis,cis-1,2-diol-1-carboxylate + NAD+ (R08110, EC 1.14.12.10). Catalysed by benzoate/toluate 1,2-dioxygenase subunit alpha: DI487_06990; benzoate/toluate 1,2-dioxygenase subunit beta: benB.
4-Fluorocyclohexadiene-cis,cis-1,2-diol-1-carboxylate <=> 4-Fluorocatechol. 4-Fluorocyclohexadiene-cis,cis-1,2-diol-1-carboxylate + NAD+ <=> 4-Fluorocatechol + NADH + CO2 + H+ (R08113, EC 1.3.1.25). Catalysed by dihydroxycyclohexadiene carboxylate dehydrogenase: DI487_06970.
Tetrachlorocatechol <=> Tetrachloro-cis,cis-muconate. Tetrachlorocatechol + Oxygen <=> Tetrachloro-cis,cis-muconate (R09134, EC 1.13.11.1). Catalysed by catechol 1,2-dioxygenase: DI487_06995.
3,24-Dioxocholest-4-en-26-oyl-CoA <=> 3-Oxochol-4-en-24-oyl-CoA. 3,24-Dioxocholest-4-en-26-oyl-CoA + CoA <=> 3-Oxochol-4-en-24-oyl-CoA + Propanoyl-CoA (R13467, EC 2.3.1.16). Catalysed by acetyl-CoA acyltransferase: DI487_00250.
3,22-Dioxochol-4-en-24-oyl-CoA <=> 3-Oxopregnene-20-carboxyl-CoA. 3,22-Dioxochol-4-en-24-oyl-CoA + CoA <=> 3-Oxopregnene-20-carboxyl-CoA + Acetyl-CoA (R13471, EC 2.3.1.16). Catalysed by acetyl-CoA acyltransferase: DI487_00250.
3-[(3aS,4S,5R,7aS)-5-Hydroxy-7a-methyl-1-oxooctahydro-1H-inden-4-yl]-3-oxopropanoyl-CoA <=> (3aS,4S,5R,7aS)-5-Hydroxy-7a-methyl-1-oxooctahydro-1H-indene-4-carboxyl-CoA + Acetyl-CoA. 3-[(3aS,4S,5R,7aS)-5-Hydroxy-7a-methyl-1-oxooctahydro-1H-inden-4-yl]-3-oxopropanoyl-CoA + CoA <=> (3aS,4S,5R,7aS)-5-Hydroxy-7a-methyl-1-oxooctahydro-1H-indene-4-carboxyl-CoA + Acetyl-CoA (R13479, EC 2.3.1.16). Catalysed by acetyl-CoA acyltransferase: DI487_00250.
9-Carboxy-6-methyl-3,7-dioxononanoyl-CoA <=> 7-Carboxy-4-methyl-5-oxoheptanoyl-CoA. 9-Carboxy-6-methyl-3,7-dioxononanoyl-CoA + CoA <=> 7-Carboxy-4-methyl-5-oxoheptanoyl-CoA + Acetyl-CoA (R13483, EC 2.3.1.16). Catalysed by acetyl-CoA acyltransferase: DI487_00250.

## Other genes on the map
DI487_14800: 5-dehydro-4-deoxy-D-glucuronate isomerase [K01815; EC 5.3.1.17]

## Modules complete in this genome
Pentose phosphate pathway, non-oxidative phase, fructose-6P => ribose-5P (M00007)
Benzoate degradation, benzoate => catechol / methylbenzoate => methylcatechol (M00551)
Catechol ortho-cleavage, catechol => 3-oxoadipate (M00568)
Galacturonate degradation, bacteria, galacturonate => pyruvate + glyceraldehyde-3P (M00631)
CAM (Crassulacean acid metabolism), dark (M00168)
